Cyanoamino acid metabolism in an organism or community that the file does not name
Subsystem of Model Exported from COBRA Toolbox (emilpaulitz/PCM), a genome-scale metabolic model of an organism or community that the file does not name. It holds 3 reactions.

1. L-cysteine hydrogen-sulfide-lyase (adding HCN) (R03524), EC 4.4.1.9
   Cysteine + Hydrogen cyanide <-> H+, proton + Hydrosulfide + 3-Cyano-L-alanine  (chloroplast)
   Note: Evidence and GPR from Uniprot or BRENDA

2. L-asparagine hydro-lyase (3-cyanoalanine-forming) (R01267), EC 3.5.5.4, 4.2.1.65
   H2O, water + 3-Cyano-L-alanine -> L-Asparagine  (chloroplast)
   Note: Evidence and GPR from Uniprot or BRENDA

3. L-asparagine amidohydrolase (R00485), EC 3.5.1.1, 3.5.1.38, 3.5.5.4
   H2O, water + L-Asparagine -> Ammonia + Aspartate  (chloroplast)
   Note: Evidence and GPR from Uniprot or BRENDA